1,4-dimethylbenzene degradation to 4-methylbenzoate in an organism or community that the file does not name
Subsystem of GCA_000165735.1 (dienerlab/2026_strain_course), a genome-scale metabolic model of an organism or community that the file does not name. It holds 7 reactions and 1 gene.

1. 4-hydroxybenzaldehyde:NAD+ oxidoreductase (rxn00957_c0), EC 1.2.1.28
   H2O + NAD + p-Hydroxybenzaldehyde <-> 2 H+ + NADH + 4-Hydroxybenzoate  (cytosol)
   Genes: GL538212_1_34

2. Benzaldehyde:NAD+ oxidoreductase (rxn01032_c0), EC 1.2.1.29
   H2O + NAD + Benzaldehyde <-> 2 H+ + NADH + Benzoate  (cytosol)

3. p-Methylbenzaldehyde:NADP+ oxidoreductase (rxn03601_c0), EC 1.2.1.28
   H2O + NADP + p-Tolualdehyde <-> 2 H+ + NADPH + Toluate  (cytosol)
   Genes: GL538212_1_34

4. Benzaldehyde dehydrogenase (rxn12782_c0), EC 1.2.1.28
   H2O + NAD + p-Tolualdehyde <-> 2 H+ + NADH + Toluate  (cytosol)
   Genes: GL538212_1_34

5. rxn03934 (rxn03934_c0), EC 1.2.1.28
   H2O + NADP + o-Tolualdehyde <-> 2 H+ + NADPH + o-Toluate  (cytosol)
   Genes: GL538212_1_34

6. rxn03935 (rxn03935_c0), EC 1.2.1.28
   H2O + NADP + m-Tolualdehyde <-> 2 H+ + NADPH + m-toluate  (cytosol)
   Genes: GL538212_1_34

7. 3-hydroxybenzaldehyde:NAD+ oxidoreductase (rxn07482_c0), EC 1.2.1.28
   H2O + NAD + 3-Hydroxybenzaldehyde <-> 2 H+ + NADH + 3-Hydroxybenzoate  (cytosol)
   Genes: GL538212_1_34